One subsystem of Path2Models BMID000000142514, a genome-scale metabolic model of Corynebacterium pseudotuberculosis 267: 25 reactions and 20 genes.
The model assigns no subsystems; reactions are grouped by the KEGG pathway of their KEGG reaction, so a group may be only a fragment of its pathway. Arrows are two-way because the pipeline did not curate directions.

- H2O + L-glutamine zwitterion + 5-phosphoribosyl diphosphate ⇌ diphosphate(3-) + 5-phosphonato-D-ribosylaminium(1-) + L-glutamate in the intracellular. 5-phosphoribosylamine:diphosphate phospho-alpha-D-ribosyltransferase (glutamate-amidating) (EC 2.4.2.14), encoded by Cp267_1792.
- H2O + 2 ATP + L-glutamine zwitterion + bicarbonate ⇌ 2 H(+) + carbamoyl phosphate(2-) + 2 ADP + L-glutamate + phosphate in the intracellular. hydrogen-carbonate:L-glutamine amido-ligase (ADP-forming, carbamate-phosphorylating) (EC 6.3.5.5), encoded by Cp267_1180 or Cp267_1181.
- H(+) + N-carbamoyl-L-aspartate(2-) + phosphate ⇌ carbamoyl phosphate(2-) + L-aspartate(1-) in the intracellular. carbamoyl-phosphate:L-aspartate carbamoyltransferase (EC 2.1.3.2), encoded by Cp267_1183.
- H(+) + IMP(2-) + L-aspartate(1-) + GTP ⇌ 2 H(+) + GDP(2-) + N(6)-(1,2-dicarboxylatoethyl)-AMP(4-) + phosphate in the intracellular. IMP:L-aspartate ligase (GDP-forming) (EC 6.3.4.4), encoded by Cp267_1921.
- AMP + fumarate(2-) ⇌ N(6)-(1,2-dicarboxylatoethyl)-AMP(4-) in the intracellular. N6-(1,2-dicarboxyethyl)AMP AMP-lyase (fumarate-forming) (EC 4.3.2.2), encoded by Cp267_1804.
- H2O + ATP + L-glutamine zwitterion + L-aspartate(1-) ⇌ H(+) + diphosphate(3-) + AMP + L-asparagine zwitterion + L-glutamate in the intracellular. L-aspartate:L-glutamine amido-ligase (AMP-forming) (EC 6.3.5.4), encoded by Cp267_1486 or Cp267_0383 or Cp267_1438.
- NH4(+) + L-aspartate(1-) ⇌ L-asparagine zwitterion + H2O in the intracellular. L-Asparagine amidohydrolase (EC 3.5.1.1, 3.5.1.38, 3.5.5.4), encoded by Cp267_0383 or Cp267_1438 or Cp267_1486.
- H(+) + diphosphate(3-) + AMP + L-asparagine zwitterion ⇌ NH4(+) + ATP + L-aspartate(1-) in the intracellular. L-aspartate:ammonia ligase (AMP-forming) (EC 6.3.1.1, 6.3.5.4), encoded by Cp267_0383 or Cp267_1438 or Cp267_1486.
- H(+) + diphosphate(3-) + AMP + (N(omega)-L-arginino)succinate(1-) ⇌ L-citrulline zwitterion + ATP + L-aspartate(1-) in the intracellular. L-Citrulline:L-aspartate ligase (AMP-forming) (EC 6.3.4.5), encoded by Cp267_0996.
- NH4(+) + fumarate(2-) ⇌ L-aspartate(1-) in the intracellular. L-Aspartate ammonia-lyase (EC 3.5.1.38, 4.3.1.1), encoded by Cp267_1091.
- pyruvate + L-aspartate(1-) ⇌ L-alanine zwitterion + oxaloacetate in the intracellular. L-alanine:oxaloacetate aminotransferase (EC 2.6.1.12), encoded by Cp267_1396 or Cp267_1998.
- pyruvate + L-glutamate ⇌ 2-oxoglutarate + L-alanine zwitterion in the intracellular. L-Alanine:2-oxoglutarate aminotransferase (EC 2.6.1.2), encoded by Cp267_1998 or Cp267_1396.
- H2O + NADP(+) + L-glutamate ⇌ H(+) + NH4(+) + 2-oxoglutarate + NADPH in the intracellular. L-Glutamate:NADP+ oxidoreductase (deaminating) (EC 1.4.1.13, 1.4.1.2, 1.4.1.3, 1.4.1.4), encoded by Cp267_1397.
- H2O + NAD(+) + L-glutamate ⇌ H(+) + NADH(2-) + NH4(+) + 2-oxoglutarate in the intracellular. L-glutamate:NAD+ oxidoreductase (deaminating) (EC 1.4.1.2, 1.4.1.3, 1.4.1.4), encoded by Cp267_1397.
- H(+) + NADH(2-) + 2-oxoglutarate + L-glutamine zwitterion ⇌ NAD(+) + 2 L-glutamate in the intracellular. L-glutamate:NAD+ oxidoreductase (transaminating) (EC 1.4.1.14), encoded by Cp267_1397 or Cp267_1486.
- H(+) + L-glutamine zwitterion + ADP + phosphate ⇌ NH4(+) + ATP + L-glutamate in the intracellular. L-Glutamate:ammonia ligase (ADP-forming) (EC 6.3.1.2), encoded by Cp267_1545.
- L-glutamine zwitterion + beta-D-fructofuranose 6-phosphate(2-) ⇌ 2-ammonio-2-deoxy-D-glucopyranose 6-phosphate(1-) + L-glutamate in the intracellular. L-glutamine:D-fructose-6-phosphate isomerase (deaminating) (EC 2.6.1.16), encoded by Cp267_1572 or Cp267_2136.
- H2O + L-glutamine zwitterion ⇌ NH4(+) + L-glutamate in the intracellular. L-Glutamine amidohydrolase (EC 1.4.1.13, 1.4.7.1, 3.5.1.2, 3.5.1.38, 4.3.3.6, 6.3.5.4, 6.3.5.5), encoded by Cp267_1545.
- H(+) + 2-oxoglutarate + L-glutamine zwitterion + NADPH ⇌ NADP(+) + 2 L-glutamate in the intracellular. L-Glutamate:NADP+ oxidoreductase (transaminating) (EC 1.4.1.13), encoded by Cp267_1397 or Cp267_1486.
- oxaloacetate + L-glutamate ⇌ 2-oxoglutarate + L-aspartate(1-) in the intracellular. L-Aspartate:2-oxoglutarate aminotransferase (EC 2.6.1.1), encoded by Cp267_1998.
- 2 H(+) + succinate(2-) + NADPH ⇌ 4-oxobutanoate + H2O + NADP(+) in the intracellular. Succinate-semialdehyde:NADP+ oxidoreductase (EC 1.2.1.16, 1.2.1.79), encoded by Cp267_0669 or Cp267_2006.
- 2 H(+) + NADH(2-) + succinate(2-) ⇌ 4-oxobutanoate + H2O + NAD(+) in the intracellular. Succinate-semialdehyde:NAD+ oxidoreductase (EC 1.2.1.16, 1.2.1.24), encoded by Cp267_0669 or Cp267_2006.
- H2O + L-alanine zwitterion + NAD(+) ⇌ H(+) + NADH(2-) + NH4(+) + pyruvate in the intracellular. L-Alanine:NAD+ oxidoreductase (deaminating) (EC 1.4.1.1), encoded by Cp267_1396 or Cp267_1998.
- pyruvate + glycine ⇌ L-alanine zwitterion + glyoxylate in the intracellular. L-Alanine:glyoxylate aminotransferase (EC 2.6.1.44), encoded by Cp267_1396 or Cp267_1998.
- L-argininium(1+) + fumarate(2-) ⇌ (N(omega)-L-arginino)succinate(1-) in the intracellular. 2-(Nomega-L-arginino)succinate arginine-lyase (fumarate-forming) (EC 4.3.2.1), encoded by Cp267_0997.

Subsystem: Alanine, aspartate and glutamate metabolism